A KEGG organism pathway
Organism: Acinetobacter baumannii AB307-0294 (Prokaryotes > Bacteria > other Gammaproteobacteria > Acinetobacter)
Genes are placed on KEGG's reference pathway by orthology. The organism may not use every step.

Genes:
- rpoD (ABBFA_00750): RpoD [K03086]
- rpoN (ABBFA_02910): RNA polymerase sigma-54 factor [K03092]

The pathway described above: Flagellar assembly - Acinetobacter baumannii AB307-0294
KEGG pathway abb02040
Class: Cellular Processes > Cell motility
